Pathway: Fatty acid metabolism - Antarcticibacterium flavum
KEGG pathway afla01212
Organism: Antarcticibacterium flavum (Prokaryotes > Bacteria > Bacteroidota > Antarcticibacterium)
Genes are placed on KEGG's reference pathway by orthology. The organism may not use every step.
Class: Pathway map

Fatty acid biosynthesis, elongation (module M00083, complete in this genome)
(1) Acetyl-[acyl-carrier protein] + Malonyl-[acyl-carrier protein] => Acetoacetyl-[acp]. Acetyl-[acyl-carrier protein] + Malonyl-[acyl-carrier protein] <=> Acetoacetyl-[acp] + CO2 + Acyl-carrier protein (R04355, EC 2.3.1.179, 2.3.1.41). Catalysed by 3-oxoacyl-[acyl-carrier-protein] synthase I: FHG64_00995, FHG64_01265; 3-oxoacyl-[acyl-carrier-protein] synthase II: fabF (FHG64_10050).
(2) Acetoacetyl-[acp] => (3R)-3-Hydroxybutanoyl-[acyl-carrier protein]. (3R)-3-Hydroxybutanoyl-[acyl-carrier protein] + NADP+ <=> Acetoacetyl-[acp] + NADPH + H+ (R04533, EC 1.1.1.100). Catalysed by 3-oxoacyl-[acyl-carrier protein] reductase: FHG64_00320, fabG (FHG64_00975), fabG (FHG64_01775).
(3) (3R)-3-Hydroxybutanoyl-[acyl-carrier protein] => But-2-enoyl-[acyl-carrier protein]. (3R)-3-Hydroxybutanoyl-[acyl-carrier protein] <=> But-2-enoyl-[acyl-carrier protein] + H2O (R04428, EC 4.2.1.59). Catalysed by 3-hydroxyacyl-[acyl-carrier-protein] dehydratase: FHG64_01030, FHG64_01255; UDP-3-O-[3-hydroxymyristoyl] N-acetylglucosamine deacetylase / 3-hydroxyacyl-[acyl-carrier-protein] dehydratase: FHG64_01805.
(4) But-2-enoyl-[acyl-carrier protein] => Butyryl-[acp]. Butyryl-[acp] + NAD+ <=> But-2-enoyl-[acyl-carrier protein] + NADH + H+ (R04429, EC 1.3.1.9). Catalysed by enoyl-[acyl-carrier protein] reductase I: FHG64_14495; enoyl-[acyl-carrier protein] reductase II: FHG64_16590. Alternatively: Butyryl-[acp] + NADP+ <=> But-2-enoyl-[acyl-carrier protein] + NADPH + H+ (R04430, EC 1.3.1.10, 1.3.1.104). Catalysed by enoyl-[acyl-carrier protein] reductase I: FHG64_14495; enoyl-[acyl-carrier protein] reductase III: FHG64_01250.
(5) Butyryl-[acp] + Malonyl-[acyl-carrier protein] => 3-Oxohexanoyl-[acp]. Butyryl-[acp] + Malonyl-[acyl-carrier protein] <=> 3-Oxohexanoyl-[acp] + CO2 + Acyl-carrier protein (R04952, EC 2.3.1.179, 2.3.1.41). Catalysed by 3-oxoacyl-[acyl-carrier-protein] synthase I: FHG64_00995, FHG64_01265; 3-oxoacyl-[acyl-carrier-protein] synthase II: fabF.
(6) 3-Oxohexanoyl-[acp] => (3R)-3-Hydroxyhexanoyl-[acyl-carrier protein]. (3R)-3-Hydroxyhexanoyl-[acyl-carrier protein] + NADP+ <=> 3-Oxohexanoyl-[acp] + NADPH + H+ (R04953, EC 1.1.1.100). Catalysed by 3-oxoacyl-[acyl-carrier protein] reductase: FHG64_00320, fabG.
(7) (3R)-3-Hydroxyhexanoyl-[acyl-carrier protein] => trans-Hex-2-enoyl-[acp]. (3R)-3-Hydroxyhexanoyl-[acyl-carrier protein] <=> trans-Hex-2-enoyl-[acp] + H2O (R04954, EC 4.2.1.59). Catalysed by 3-hydroxyacyl-[acyl-carrier-protein] dehydratase: FHG64_01030, FHG64_01255; UDP-3-O-[3-hydroxymyristoyl] N-acetylglucosamine deacetylase / 3-hydroxyacyl-[acyl-carrier-protein] dehydratase: FHG64_01805.
(8) trans-Hex-2-enoyl-[acp] => Hexanoyl-[acp]. Hexanoyl-[acp] + NAD+ <=> trans-Hex-2-enoyl-[acp] + NADH + H+ (R04955, EC 1.3.1.9). Catalysed by enoyl-[acyl-carrier protein] reductase I: FHG64_14495; enoyl-[acyl-carrier protein] reductase II: FHG64_16590. Alternatively: Hexanoyl-[acp] + NADP+ <=> trans-Hex-2-enoyl-[acp] + NADPH + H+ (R04956, EC 1.3.1.10, 1.3.1.104). Catalysed by enoyl-[acyl-carrier protein] reductase I: FHG64_14495; enoyl-[acyl-carrier protein] reductase III: FHG64_01250.
(9) Hexanoyl-[acp] + Malonyl-[acyl-carrier protein] => 3-Oxooctanoyl-[acp]. Hexanoyl-[acp] + Malonyl-[acyl-carrier protein] <=> 3-Oxooctanoyl-[acp] + CO2 + Acyl-carrier protein (R04957, EC 2.3.1.179, 2.3.1.41). Catalysed by 3-oxoacyl-[acyl-carrier-protein] synthase I: FHG64_00995, FHG64_01265; 3-oxoacyl-[acyl-carrier-protein] synthase II: fabF.
(10) 3-Oxooctanoyl-[acp] => (3R)-3-Hydroxyoctanoyl-[acyl-carrier protein]. (3R)-3-Hydroxyoctanoyl-[acyl-carrier protein] + NADP+ <=> 3-Oxooctanoyl-[acp] + NADPH + H+ (R04536, EC 1.1.1.100). Catalysed by 3-oxoacyl-[acyl-carrier protein] reductase: FHG64_00320, fabG.
(11) (3R)-3-Hydroxyoctanoyl-[acyl-carrier protein] => trans-Oct-2-enoyl-[acp]. (3R)-3-Hydroxyoctanoyl-[acyl-carrier protein] <=> trans-Oct-2-enoyl-[acp] + H2O (R04537, EC 4.2.1.59). Catalysed by 3-hydroxyacyl-[acyl-carrier-protein] dehydratase: FHG64_01030, FHG64_01255; UDP-3-O-[3-hydroxymyristoyl] N-acetylglucosamine deacetylase / 3-hydroxyacyl-[acyl-carrier-protein] dehydratase: FHG64_01805.
(12) trans-Oct-2-enoyl-[acp] => Octanoyl-[acp]. Octanoyl-[acp] + NAD+ <=> trans-Oct-2-enoyl-[acp] + NADH + H+ (R04958, EC 1.3.1.9). Catalysed by enoyl-[acyl-carrier protein] reductase I: FHG64_14495; enoyl-[acyl-carrier protein] reductase II: FHG64_16590. Alternatively: Octanoyl-[acp] + NADP+ <=> trans-Oct-2-enoyl-[acp] + NADPH + H+ (R04959, EC 1.3.1.10, 1.3.1.104). Catalysed by enoyl-[acyl-carrier protein] reductase I: FHG64_14495; enoyl-[acyl-carrier protein] reductase III: FHG64_01250.
(13) Octanoyl-[acp] + Malonyl-[acyl-carrier protein] => 3-Oxodecanoyl-[acp]. Octanoyl-[acp] + Malonyl-[acyl-carrier protein] <=> 3-Oxodecanoyl-[acp] + CO2 + Acyl-carrier protein (R04960, EC 2.3.1.179, 2.3.1.41). Catalysed by 3-oxoacyl-[acyl-carrier-protein] synthase I: FHG64_00995, FHG64_01265; 3-oxoacyl-[acyl-carrier-protein] synthase II: fabF.
(14) 3-Oxodecanoyl-[acp] => (3R)-3-Hydroxydecanoyl-[acyl-carrier protein]. (3R)-3-Hydroxydecanoyl-[acyl-carrier protein] + NADP+ <=> 3-Oxodecanoyl-[acp] + NADPH (R04534, EC 1.1.1.100). Catalysed by 3-oxoacyl-[acyl-carrier protein] reductase: FHG64_00320, fabG.
(15) (3R)-3-Hydroxydecanoyl-[acyl-carrier protein] => trans-Dec-2-enoyl-[acp]. (3R)-3-Hydroxydecanoyl-[acyl-carrier protein] <=> trans-Dec-2-enoyl-[acp] + H2O (R04535, EC 4.2.1.59). Catalysed by 3-hydroxyacyl-[acyl-carrier-protein] dehydratase: FHG64_01030, FHG64_01255; UDP-3-O-[3-hydroxymyristoyl] N-acetylglucosamine deacetylase / 3-hydroxyacyl-[acyl-carrier-protein] dehydratase: FHG64_01805.
(16) trans-Dec-2-enoyl-[acp] => Decanoyl-[acp]. Decanoyl-[acp] + NAD+ <=> trans-Dec-2-enoyl-[acp] + NADH + H+ (R04961, EC 1.3.1.9). Catalysed by enoyl-[acyl-carrier protein] reductase I: FHG64_14495; enoyl-[acyl-carrier protein] reductase II: FHG64_16590. Alternatively: Decanoyl-[acp] + NADP+ <=> trans-Dec-2-enoyl-[acp] + NADPH + H+ (R04962, EC 1.3.1.10, 1.3.1.104). Catalysed by enoyl-[acyl-carrier protein] reductase I: FHG64_14495; enoyl-[acyl-carrier protein] reductase III: FHG64_01250.
(17) Decanoyl-[acp] + Malonyl-[acyl-carrier protein] => 3-Oxododecanoyl-[acp]. Decanoyl-[acp] + Malonyl-[acyl-carrier protein] <=> 3-Oxododecanoyl-[acp] + CO2 + Acyl-carrier protein (R04963, EC 2.3.1.179, 2.3.1.41). Catalysed by 3-oxoacyl-[acyl-carrier-protein] synthase I: FHG64_00995, FHG64_01265; 3-oxoacyl-[acyl-carrier-protein] synthase II: fabF.
(18) 3-Oxododecanoyl-[acp] => (3R)-3-Hydroxydodecanoyl-[acyl-carrier protein]. (3R)-3-Hydroxydodecanoyl-[acyl-carrier protein] + NADP+ <=> 3-Oxododecanoyl-[acp] + NADPH + H+ (R04964, EC 1.1.1.100). Catalysed by 3-oxoacyl-[acyl-carrier protein] reductase: FHG64_00320, fabG.
(19) (3R)-3-Hydroxydodecanoyl-[acyl-carrier protein] => trans-Dodec-2-enoyl-[acp]. (3R)-3-Hydroxydodecanoyl-[acyl-carrier protein] <=> trans-Dodec-2-enoyl-[acp] + H2O (R04965, EC 4.2.1.59). Catalysed by 3-hydroxyacyl-[acyl-carrier-protein] dehydratase: FHG64_01030, FHG64_01255; UDP-3-O-[3-hydroxymyristoyl] N-acetylglucosamine deacetylase / 3-hydroxyacyl-[acyl-carrier-protein] dehydratase: FHG64_01805.
(20) trans-Dodec-2-enoyl-[acp] => Dodecanoyl-[acyl-carrier protein]. Dodecanoyl-[acyl-carrier protein] + NAD+ <=> trans-Dodec-2-enoyl-[acp] + NADH + H+ (R04724, EC 1.3.1.9). Catalysed by enoyl-[acyl-carrier protein] reductase I: FHG64_14495; enoyl-[acyl-carrier protein] reductase II: FHG64_16590. Alternatively: Dodecanoyl-[acyl-carrier protein] + NADP+ <=> trans-Dodec-2-enoyl-[acp] + NADPH + H+ (R04725, EC 1.3.1.10, 1.3.1.104). Catalysed by enoyl-[acyl-carrier protein] reductase I: FHG64_14495; enoyl-[acyl-carrier protein] reductase III: FHG64_01250.
(21) Dodecanoyl-[acyl-carrier protein] + Malonyl-[acyl-carrier protein] => 3-Oxotetradecanoyl-[acp]. Dodecanoyl-[acyl-carrier protein] + Malonyl-[acyl-carrier protein] <=> 3-Oxotetradecanoyl-[acp] + CO2 + Acyl-carrier protein (R04726, EC 2.3.1.179, 2.3.1.41). Catalysed by 3-oxoacyl-[acyl-carrier-protein] synthase I: FHG64_00995, FHG64_01265; 3-oxoacyl-[acyl-carrier-protein] synthase II: fabF.
(22) 3-Oxotetradecanoyl-[acp] => (3R)-3-Hydroxytetradecanoyl-[acyl-carrier protein]. (3R)-3-Hydroxytetradecanoyl-[acyl-carrier protein] + NADP+ <=> 3-Oxotetradecanoyl-[acp] + NADPH + H+ (R04566, EC 1.1.1.100). Catalysed by 3-oxoacyl-[acyl-carrier protein] reductase: FHG64_00320, fabG.
(23) (3R)-3-Hydroxytetradecanoyl-[acyl-carrier protein] => trans-Tetradec-2-enoyl-[acp]. (3R)-3-Hydroxytetradecanoyl-[acyl-carrier protein] <=> trans-Tetradec-2-enoyl-[acp] + H2O (R04568, EC 4.2.1.59). Catalysed by 3-hydroxyacyl-[acyl-carrier-protein] dehydratase: FHG64_01030, FHG64_01255; UDP-3-O-[3-hydroxymyristoyl] N-acetylglucosamine deacetylase / 3-hydroxyacyl-[acyl-carrier-protein] dehydratase: FHG64_01805.
(24) trans-Tetradec-2-enoyl-[acp] => Tetradecanoyl-[acp]. Tetradecanoyl-[acp] + NAD+ <=> trans-Tetradec-2-enoyl-[acp] + NADH + H+ (R04966, EC 1.3.1.9). Catalysed by enoyl-[acyl-carrier protein] reductase I: FHG64_14495; enoyl-[acyl-carrier protein] reductase II: FHG64_16590. Alternatively: Tetradecanoyl-[acp] + NADP+ <=> trans-Tetradec-2-enoyl-[acp] + NADPH + H+ (R04967, EC 1.3.1.10, 1.3.1.104). Catalysed by enoyl-[acyl-carrier protein] reductase I: FHG64_14495; enoyl-[acyl-carrier protein] reductase III: FHG64_01250.
(25) Tetradecanoyl-[acp] + Malonyl-[acyl-carrier protein] => 3-Oxohexadecanoyl-[acp]. Tetradecanoyl-[acp] + Malonyl-[acyl-carrier protein] <=> 3-Oxohexadecanoyl-[acp] + CO2 + Acyl-carrier protein (R04968, EC 2.3.1.179, 2.3.1.41). Catalysed by 3-oxoacyl-[acyl-carrier-protein] synthase I: FHG64_00995, FHG64_01265; 3-oxoacyl-[acyl-carrier-protein] synthase II: fabF.
(26) 3-Oxohexadecanoyl-[acp] => (3R)-3-Hydroxypalmitoyl-[acyl-carrier protein]. (3R)-3-Hydroxypalmitoyl-[acyl-carrier protein] + NADP+ <=> 3-Oxohexadecanoyl-[acp] + NADPH + H+ (R04543, EC 1.1.1.100). Catalysed by 3-oxoacyl-[acyl-carrier protein] reductase: FHG64_00320, fabG.
(27) (3R)-3-Hydroxypalmitoyl-[acyl-carrier protein] => trans-Hexadec-2-enoyl-[acp]. (3R)-3-Hydroxypalmitoyl-[acyl-carrier protein] <=> trans-Hexadec-2-enoyl-[acp] + H2O (R04544, EC 4.2.1.59). Catalysed by 3-hydroxyacyl-[acyl-carrier-protein] dehydratase: FHG64_01030, FHG64_01255; UDP-3-O-[3-hydroxymyristoyl] N-acetylglucosamine deacetylase / 3-hydroxyacyl-[acyl-carrier-protein] dehydratase: FHG64_01805.
(28) trans-Hexadec-2-enoyl-[acp] => Hexadecanoyl-[acp]. Hexadecanoyl-[acp] + NAD+ <=> trans-Hexadec-2-enoyl-[acp] + NADH + H+ (R04969, EC 1.3.1.9). Catalysed by enoyl-[acyl-carrier protein] reductase I: FHG64_14495; enoyl-[acyl-carrier protein] reductase II: FHG64_16590. Alternatively: Hexadecanoyl-[acp] + NADP+ <=> trans-Hexadec-2-enoyl-[acp] + NADPH + H+ (R04970, EC 1.3.1.10, 1.3.1.104). Catalysed by enoyl-[acyl-carrier protein] reductase I: FHG64_14495; enoyl-[acyl-carrier protein] reductase III: FHG64_01250.

Fatty acid biosynthesis, initiation (module M00082, complete in this genome)
(1) Acetyl-CoA => Malonyl-CoA. ATP + Acetyl-CoA + HCO3- <=> ADP + Orthophosphate + Malonyl-CoA (R00742, EC 6.4.1.2). Catalysed by acetyl-CoA carboxylase, biotin carboxylase subunit: accC (FHG64_09855); acetyl-CoA carboxylase carboxyl transferase subunit alpha: FHG64_14235; acetyl-CoA carboxylase carboxyl transferase subunit beta: accD (FHG64_13430); acetyl-CoA carboxylase biotin carboxyl carrier protein: accB (FHG64_09850).
(2) Malonyl-CoA => Malonyl-[acyl-carrier protein]. Malonyl-CoA + Acyl-carrier protein <=> CoA + Malonyl-[acyl-carrier protein] (R01626, EC 2.3.1.39). Catalysed by [acyl-carrier-protein] S-malonyltransferase: fabD (FHG64_05895).
(3) From the substrate of step 1: Acetyl-CoA => Acetyl-[acyl-carrier protein]. Reaction R01624. No gene is listed for this step.
(4) Acetyl-[acyl-carrier protein] + Malonyl-[acyl-carrier protein] => Acetoacetyl-[acp]. Reaction R04355 (FHG64_00995, FHG64_01265, fabF), as in step 1 of module M00083.
  Alternative to steps 3-4: Acetyl-CoA + Malonyl-[acyl-carrier protein] => Acetoacetyl-[acp]. Acetyl-CoA + Malonyl-[acyl-carrier protein] <=> Acetoacetyl-[acp] + CoA + CO2 (R10707, EC 2.3.1.180). Catalysed by 3-oxoacyl-[acyl-carrier-protein] synthase III: FHG64_07275, FHG64_09845, FHG64_15575.

Further reactions
  (S)-3-Hydroxyhexadecanoyl-CoA <=> 3-Oxopalmitoyl-CoA. (S)-3-Hydroxyhexadecanoyl-CoA + NAD+ <=> 3-Oxopalmitoyl-CoA + NADH + H+ (R04737, EC 1.1.1.35). Catalysed by 3-hydroxyacyl-CoA dehydrogenase: FHG64_03550.
  3-Oxopalmitoyl-CoA <=> Tetradecanoyl-CoA + Acetyl-CoA. Tetradecanoyl-CoA + Acetyl-CoA <=> CoA + 3-Oxopalmitoyl-CoA (R03991, EC 2.3.1.16). Catalysed by acetyl-CoA acyltransferase: FHG64_03560.
  (S)-3-Hydroxytetradecanoyl-CoA <=> 3-Oxotetradecanoyl-CoA. (S)-3-Hydroxytetradecanoyl-CoA + NAD+ <=> 3-Oxotetradecanoyl-CoA + NADH (R04739, EC 1.1.1.35). Catalysed by 3-hydroxyacyl-CoA dehydrogenase: FHG64_03550.
  3-Oxotetradecanoyl-CoA <=> Lauroyl-CoA + Acetyl-CoA. Lauroyl-CoA + Acetyl-CoA <=> CoA + 3-Oxotetradecanoyl-CoA (R03858, EC 2.3.1.16). Catalysed by acetyl-CoA acyltransferase: FHG64_03560.
  (S)-3-Hydroxydodecanoyl-CoA <=> 3-Oxododecanoyl-CoA. (S)-3-Hydroxydodecanoyl-CoA + NAD+ <=> 3-Oxododecanoyl-CoA + NADH + H+ (R04741, EC 1.1.1.35). Catalysed by 3-hydroxyacyl-CoA dehydrogenase: FHG64_03550.
  3-Oxododecanoyl-CoA <=> Decanoyl-CoA + Acetyl-CoA. Decanoyl-CoA + Acetyl-CoA <=> CoA + 3-Oxododecanoyl-CoA (R04742, EC 2.3.1.16). Catalysed by acetyl-CoA acyltransferase: FHG64_03560.
  (S)-Hydroxydecanoyl-CoA <=> 3-Oxodecanoyl-CoA. (S)-Hydroxydecanoyl-CoA + NAD+ <=> 3-Oxodecanoyl-CoA + NADH + H+ (R04743, EC 1.1.1.35). Catalysed by 3-hydroxyacyl-CoA dehydrogenase: FHG64_03550.
  3-Oxodecanoyl-CoA <=> Octanoyl-CoA + Acetyl-CoA. Octanoyl-CoA + Acetyl-CoA <=> CoA + 3-Oxodecanoyl-CoA (R03778, EC 2.3.1.16). Catalysed by acetyl-CoA acyltransferase: FHG64_03560.
  (S)-3-Hydroxyoctanoyl-CoA <=> 3-Oxooctanoyl-CoA. (S)-3-Hydroxyoctanoyl-CoA + NAD+ <=> 3-Oxooctanoyl-CoA + NADH + H+ (R04745, EC 1.1.1.35). Catalysed by 3-hydroxyacyl-CoA dehydrogenase: FHG64_03550.
  3-Oxooctanoyl-CoA <=> Hexanoyl-CoA + Acetyl-CoA. Hexanoyl-CoA + Acetyl-CoA <=> CoA + 3-Oxooctanoyl-CoA (R04747, EC 2.3.1.16). Catalysed by acetyl-CoA acyltransferase: FHG64_03560.
  (S)-Hydroxyhexanoyl-CoA <=> 3-Oxohexanoyl-CoA. (S)-Hydroxyhexanoyl-CoA + NAD+ <=> 3-Oxohexanoyl-CoA + NADH + H+ (R04748, EC 1.1.1.35). Catalysed by 3-hydroxyacyl-CoA dehydrogenase: FHG64_03550.
  3-Oxohexanoyl-CoA <=> Butanoyl-CoA + Acetyl-CoA. Acetyl-CoA + Butanoyl-CoA <=> CoA + 3-Oxohexanoyl-CoA (R01177, EC 2.3.1.16, 2.3.1.9). Catalysed by acetyl-CoA C-acetyltransferase: FHG64_00225; acetyl-CoA acyltransferase: FHG64_03560.
  (S)-3-Hydroxybutanoyl-CoA <=> Acetoacetyl-CoA. (S)-3-Hydroxybutanoyl-CoA + NAD+ <=> Acetoacetyl-CoA + NADH + H+ (R01975, EC 1.1.1.35). Catalysed by 3-hydroxyacyl-CoA dehydrogenase: FHG64_03550.
  Acetoacetyl-CoA <=> Acetyl-CoA. 2 Acetyl-CoA <=> CoA + Acetoacetyl-CoA (R00238, EC 2.3.1.16, 2.3.1.9). Catalysed by acetyl-CoA C-acetyltransferase: FHG64_00225; acetyl-CoA acyltransferase: FHG64_03560.
  Hexadecanoic acid => Palmitoyl-CoA. ATP + Hexadecanoic acid + CoA <=> AMP + Palmitoyl-CoA + Diphosphate (R01280, EC 6.2.1.3). Catalysed by long-chain-fatty-acid---CoA ligase: FHG64_03515.
  Hexadecanoyl-[acp] => 3-Oxostearoyl-[acp]. Hexadecanoyl-[acp] + Malonyl-[acyl-carrier protein] <=> 3-Oxostearoyl-[acp] + Acyl-carrier protein + CO2 (R07762, EC 2.3.1.179, 2.3.1.41). Catalysed by 3-oxoacyl-[acyl-carrier-protein] synthase I: FHG64_00995, FHG64_01265; 3-oxoacyl-[acyl-carrier-protein] synthase II: fabF.
  3-Oxostearoyl-[acp] => (3R)-3-Hydroxyoctadecanoyl-[acyl-carrier protein]. 3-Oxostearoyl-[acp] + NADPH + H+ <=> (3R)-3-Hydroxyoctadecanoyl-[acyl-carrier protein] + NADP+ (R07763, EC 1.1.1.100). Catalysed by 3-oxoacyl-[acyl-carrier protein] reductase: FHG64_00320, fabG.
  (3R)-3-Hydroxyoctadecanoyl-[acyl-carrier protein] => (2E)-Octadecenoyl-[acp]. (3R)-3-Hydroxyoctadecanoyl-[acyl-carrier protein] <=> (2E)-Octadecenoyl-[acp] + H2O (R07764, EC 2.3.1.-, 4.2.1.-). Catalysed by 3-hydroxyacyl-[acyl-carrier-protein] dehydratase: FHG64_01030, FHG64_01255.
  (2E)-Octadecenoyl-[acp] => Octadecanoyl-[acyl-carrier protein]. (2E)-Octadecenoyl-[acp] + NADH + H+ <=> Octadecanoyl-[acyl-carrier protein] + NAD+ (R07765, EC 1.3.1.9). Catalysed by enoyl-[acyl-carrier protein] reductase I: FHG64_14495; enoyl-[acyl-carrier protein] reductase II: FHG64_16590.
  Links Octadecanoyl-[acyl-carrier protein] and Oleoyl-[acyl-carrier protein]. Octadecanoyl-[acyl-carrier protein] + 2 Reduced ferredoxin + Oxygen + 2 H+ <=> Oleoyl-[acyl-carrier protein] + 2 Oxidized ferredoxin + 2 H2O (R03370, EC 1.14.19.2). Catalysed by acyl-[acyl-carrier protein] desaturase: FHG64_09110.

Modules complete in this genome
  beta-Oxidation, acyl-CoA synthesis (M00086)
  Fatty acid biosynthesis, initiation (M00082)
  Fatty acid biosynthesis, elongation (M00083)
